Methane metabolism in Bifidobacterium animalis subsp lactis BLC1
Subsystem of AGORA2 Bifidobacterium animalis subsp lactis BLC1, a genome-scale metabolic model of Bifidobacterium animalis subsp lactis BLC1, version 2.01. It holds 3 reactions and 3 genes.

- D-arabino-6-Phospho-hex-3-ulose <=> D-Fructose 6-phosphate in the cytosol. 6-phospho-3-hexuloisomerase (EC 5.3.1.27), encoded by BLC1_RS02545 or WP_004219358.1.
- alpha,beta-Dihydroxyethyl-ThDP + formaldehyde <=> glycerone + proton + Thiamine diphosphate in the cytosol. alpha,beta-Dihydroxyethyl-TPP:formaldehyde glycolaldehydetransferase, encoded by WP_004218838.1.
- formaldehyde + D-xylulose 5-phosphate(2-) <=> glycerone + Glyceraldehyde 3-phosphate in the cytosol. D-Xylulose-5-phosphate:formaldehyde glycolaldehydetransferase, encoded by WP_004218838.1.